One subsystem of Path2Models BMID000000141669, a genome-scale metabolic model of Geobacillus thermoglucosidasius (strain C56-YS93): 31 reactions and 43 genes.
The model assigns no subsystems; reactions are grouped by the KEGG pathway of their KEGG reaction, so a group may be only a fragment of its pathway. Arrows are two-way because the pipeline did not curate directions.

1. L-serine hydro-lyase [adding 1-C-(indol-3-yl)glycerol 3-phosphate; L-tryptophan and glyceraldehyde-3-phosphate-forming], EC 4.2.1.20
   H2O + D-glyceraldehyde 3-phosphate + L-tryptophan zwitterion <=> L-serine + (1S,2R)-1-C-(indol-3-yl)glycerol 3-phosphate(2-)  (intracellular)
   Genes: Geoth_1470 or Geoth_1471 or MetaCyc_GHH3_1507_MONOMER or MetaCyc_GHH3_1508_MONOMER

2. (1S,2R)-1-C-(indol-3-yl)glycerol 3-phosphate D-glyceraldehyde-3-phosphate-lyase, EC 4.1.2.8, 4.2.1.20
   indole + D-glyceraldehyde 3-phosphate <=> (1S,2R)-1-C-(indol-3-yl)glycerol 3-phosphate(2-)  (intracellular)
   Genes: Geoth_1471 or MetaCyc_GHH3_1507_MONOMER or MetaCyc_GHH3_1508_MONOMER

3. 1-(2-Carboxyphenylamino)-1-deoxy-D-ribulose-5-phosphate carboxy-lyase(cyclizing), EC 4.1.1.48
   H(+) + 1-(2-carboxylatophenylamino)-1-deoxy-D-ribulose 5-phosphate(3-) <=> CO(2) + H2O + (1S,2R)-1-C-(indol-3-yl)glycerol 3-phosphate(2-)  (intracellular)
   Genes: Geoth_1468 or MetaCyc_GHH3_1505_MONOMER

4. prephenate hydro-lyase (decarboxylating; phenylpyruvate-forming), EC 1.3.1.12, 4.2.1.51, 4.2.1.91
   H(+) + prephenate <=> CO(2) + H2O + keto-phenylpyruvate  (intracellular)
   Genes: Geoth_1036 or MetaCyc_GHH3_1072_MONOMER

5. L-arogenate hydro-lyase (decarboxylating; L-phenylalanine-forming), EC 4.2.1.51, 4.2.1.91
   H(+) + L-arogenate(1-) <=> CO(2) + H2O + L-phenylalanine  (intracellular)
   Genes: Geoth_1036

6. Prephenate:NAD+ oxidoreductase(decarboxylating), EC 1.3.1.12, 1.3.1.43, 1.3.1.52
   prephenate + NAD(+) <=> NADH(2-) + CO(2) + 3-(4-hydroxyphenyl)pyruvate  (intracellular)
   Genes: Geoth_1473 or MetaCyc_GHH3_1510_MONOMER

7. L-tyrosine:2-oxoglutarate aminotransferase, EC 2.6.1.1, 2.6.1.5, 2.6.1.57, 2.6.1.9
   2-oxoglutarate + L-tyrosine zwitterion <=> 3-(4-hydroxyphenyl)pyruvate + L-glutamate  (intracellular)
   Genes: Geoth_1498 or Geoth_1472

8. L-Tyrosine:NAD+ oxidoreductase (deaminating), EC 1.4.1.20
   H2O + L-tyrosine zwitterion + NAD(+) <=> H(+) + NADH(2-) + NH4(+) + 3-(4-hydroxyphenyl)pyruvate  (intracellular)
   Genes: Geoth_1594

9. Prephenate:NADP+ oxidoreductase(decarboxylating), EC 1.3.1.13, 1.3.1.43
   CO(2) + 3-(4-hydroxyphenyl)pyruvate + NADPH <=> NADP(+) + prephenate  (intracellular)
   Genes: Geoth_1473

10. Shikimate:NADP+ 3-oxidoreductase, EC 1.1.1.25, 1.1.1.282
   H(+) + NADPH + 3-Dehydroshikimate <=> NADP(+) + shikimate  (intracellular)
   Genes: Geoth_1152 or MetaCyc_GHH3_1189_MONOMER

11. ATP:shikimate 3-phosphotransferase, EC 2.7.1.71
   H(+) + 3-phosphoshikimate + ADP <=> ATP + shikimate  (intracellular)
   Genes: Geoth_1548 or MetaCyc_GHH3_1594_MONOMER

12. Shikimate:pyrroloquinoline-quinone 3-oxidoreductase, EC 1.1.5.8, 1.1.99.25
   3-Dehydroshikimate + pyrroloquinoline quinol(3-) <=> pyrroloquinoline quinone + shikimate  (intracellular)
   Genes: Geoth_1152

13. shikimate:NAD+ 3-oxidoreductase, EC 1.1.1.-, 1.1.1.25, 1.1.1.282
   H(+) + NADH(2-) + 3-Dehydroshikimate <=> shikimate + NAD(+)  (intracellular)
   Genes: Geoth_1152

14. L-phenylalanine:NAD+ oxidoreductase (deaminating), EC 1.4.1.20, 1.4.1.9
   H2O + NAD(+) + L-phenylalanine <=> H(+) + NADH(2-) + NH4(+) + keto-phenylpyruvate  (intracellular)
   Genes: Geoth_1594 or Geoth_1472 or Geoth_1498 or MetaCyc_GHH3_1640_MONOMER

15. chorismate pyruvate-lyase (amino-accepting; anthranilate-forming), EC 4.1.3.27
   H(+) + anthranilate + H2O + pyruvate <=> NH4(+) + chorismate(2-)  (intracellular)
   Genes: Geoth_1466

16. 5-O-(1-Carboxyvinyl)-3-phosphoshikimate phosphate-lyase (chorismate-forming), EC 4.2.3.5
   chorismate(2-) + phosphate <=> 5-O-(1-carboxylatovinyl)-3-phosphonatoshikimate  (intracellular)
   Genes: Geoth_1463 or MetaCyc_GHH3_3277_MONOMER or MetaCyc_GHH3_1500_MONOMER

17. Phosphoenolpyruvate:3-phosphoshikimate 5-O-(1-carboxyvinyl)-transferase, EC 2.5.1.19
   3-phosphoshikimate + phosphoenolpyruvate <=> 5-O-(1-carboxylatovinyl)-3-phosphonatoshikimate + phosphate  (intracellular)
   Genes: Geoth_1474 or MetaCyc_GHH3_1511_MONOMER

18. Chorismate pyruvate-lyase (amino-accepting), EC 4.1.3.27
   H(+) + anthranilate + pyruvate + L-glutamate <=> chorismate(2-) + L-glutamine zwitterion  (intracellular)
   Genes: Geoth_1466 or MetaCyc_GHH3_82_MONOMER or MetaCyc_GHH3_83_MONOMER or MetaCyc_GHH3_1503_MONOMER

19. Chorismate pyruvatemutase, EC 5.4.99.5
   chorismate(2-) <=> prephenate  (intracellular)
   Genes: Geoth_0850 or Geoth_1035 or Geoth_1465 or MetaCyc_GHH3_1502_MONOMER

20. L-Phenylalanine:oxygen oxidoreductase (deaminating), EC 1.4.3.2
   H2O + dioxygen + L-phenylalanine <=> NH4(+) + keto-phenylpyruvate + hydrogen peroxide  (intracellular)
   Genes: Geoth_1472 or Geoth_1498 or Geoth_1594

21. L-Tyrosine:oxygen oxidoreductase (deaminating), EC 1.4.3.2
   H(+) + H2O + dioxygen + L-tyrosine zwitterion <=> H(+) + NH4(+) + 3-(4-hydroxyphenyl)pyruvate + hydrogen peroxide  (intracellular)
   Genes: Geoth_1472 or Geoth_1498

22. L-tyrosine:pyruvate aminotransferase, EC 2.6.1.58
   pyruvate + L-tyrosine zwitterion <=> 3-(4-hydroxyphenyl)pyruvate + L-alanine zwitterion  (intracellular)
   Genes: Geoth_1472 or Geoth_1498

23. L-phenylalanine:pyruvate aminotransferase, EC 2.6.1.58
   pyruvate + L-phenylalanine <=> keto-phenylpyruvate + L-alanine zwitterion  (intracellular)
   Genes: Geoth_1472 or Geoth_1498 or Geoth_1594

24. L-Phenylalanine:2-oxoglutarate aminotransferase, EC 2.6.1.1, 2.6.1.24, 2.6.1.42, 2.6.1.5, 2.6.1.57, 2.6.1.58, 2.6.1.60, 2.6.1.7, 2.6.1.9
   2-oxoglutarate + L-phenylalanine <=> keto-phenylpyruvate + L-glutamate  (intracellular)
   Genes: Geoth_1472 or Geoth_1498 or Geoth_1594 or MetaCyc_GHH3_645_MONOMER or MetaCyc_GHH3_1535_MONOMER or MetaCyc_GHH3_2933_MONOMER

25. L-serine hydro-lyase (adding indole; L-tryptophan-forming), EC 4.2.1.122, 4.2.1.20
   H2O + L-tryptophan zwitterion <=> indole + L-serine  (intracellular)
   Genes: Geoth_1470 or Geoth_1471 or MetaCyc_GHH3_1507_MONOMER or MetaCyc_GHH3_1508_MONOMER

26. Phosphoenolpyruvate:D-erythrose-4-phosphate C-(1-carboxyvinyl)transferase (phosphate hydrolysing, 2-carboxy-2-oxoethyl-forming), EC 2.5.1.54, 4.1.2.15
   H2O + D-erythrose 4-phosphate(2-) + phosphoenolpyruvate <=> 7-phospho-2-dehydro-3-deoxy-D-arabino-heptonate + phosphate  (intracellular)
   Genes: Geoth_0850 or MetaCyc_GHH3_885_MONOMER

27. 2-Dehydro-3-deoxy-D-arabino-heptonate 7-phosphate phosphate-lyase (cyclyzing), EC 4.2.3.4, 4.6.1.3
   (-)-3-dehydroquinate + phosphate <=> 7-phospho-2-dehydro-3-deoxy-D-arabino-heptonate  (intracellular)
   Genes: Geoth_1464 or MetaCyc_GHH3_1501_MONOMER

28. N-(5-Phospho-D-ribosyl)anthranilate:pyrophosphate phosphoribosyl-transferase, EC 2.4.2.18
   anthranilate + 5-phosphoribosyl diphosphate <=> diphosphate(3-) + N-(5-phosphonato-beta-D-ribosyl)anthranilate  (intracellular)
   Genes: Geoth_1467 or MetaCyc_GHH3_1504_MONOMER

29. N-(5-Phospho-beta-D-ribosyl)anthranilate ketol-isomerase, EC 5.3.1.24
   N-(5-phosphonato-beta-D-ribosyl)anthranilate <=> 1-(2-carboxylatophenylamino)-1-deoxy-D-ribulose 5-phosphate(3-)  (intracellular)
   Genes: Geoth_1469 or MetaCyc_GHH3_1506_MONOMER

30. 3-Dehydroquinate hydro-lyase, EC 4.2.1.10
   H2O + 3-Dehydroshikimate <=> (-)-3-dehydroquinate  (intracellular)
   Genes: Geoth_1267 or MetaCyc_GHH3_1304_MONOMER

31. 3-dehydroshikimate hydro-lyase, EC 4.2.1.118
   3-Dehydroshikimate <=> H2O + 3,4-dihydroxybenzoate  (intracellular)

Genes: Geoth_1470, Geoth_1471, MetaCyc_GHH3_1507_MONOMER, MetaCyc_GHH3_1508_MONOMER, Geoth_1498, Geoth_1472, Geoth_1594, MetaCyc_GHH3_645_MONOMER, MetaCyc_GHH3_1535_MONOMER, MetaCyc_GHH3_2933_MONOMER, MetaCyc_GHH3_1640_MONOMER, Geoth_0850, MetaCyc_GHH3_885_MONOMER, Geoth_1463, MetaCyc_GHH3_3277_MONOMER, MetaCyc_GHH3_1500_MONOMER, Geoth_1468, MetaCyc_GHH3_1505_MONOMER, Geoth_1469, MetaCyc_GHH3_1506_MONOMER, Geoth_1467, MetaCyc_GHH3_1504_MONOMER, Geoth_1466, MetaCyc_GHH3_82_MONOMER, MetaCyc_GHH3_83_MONOMER, MetaCyc_GHH3_1503_MONOMER, Geoth_1035, Geoth_1465, MetaCyc_GHH3_1502_MONOMER, Geoth_1036, MetaCyc_GHH3_1072_MONOMER, Geoth_1473, MetaCyc_GHH3_1510_MONOMER, Geoth_1474, MetaCyc_GHH3_1511_MONOMER, Geoth_1548, MetaCyc_GHH3_1594_MONOMER, Geoth_1152, MetaCyc_GHH3_1189_MONOMER, Geoth_1267, MetaCyc_GHH3_1304_MONOMER, Geoth_1464, MetaCyc_GHH3_1501_MONOMER

Subsystem: Phenylalanine, tyrosine and tryptophan biosynthesis